Pathway: Metabolic pathways - Penicillium digitatum (part 3 of 10)
KEGG pathway pdp01100
Organism: Penicillium digitatum (Eukaryotes > Fungi > Ascomycetes > Eurotiomycetes)
Derived from the reference map by orthology, which does not show that the pathway is active here.

Glyoxylate cycle (module M00012, complete in this genome):
4) Isocitrate <=> Glyoxylate. Isocitrate <=> Succinate + Glyoxylate (R00479, EC 4.1.3.1). Catalysed by isocitrate/methylisocitrate lyase: PDIP_43910, PDIP_62360.
5) Acetyl-CoA + Glyoxylate <=> (S)-Malate. (S)-Malate + CoA <=> Acetyl-CoA + H2O + Glyoxylate (R00472, EC 2.3.3.9). Catalysed by malate synthase: PDIP_16840.
6) (S)-Malate <=> Oxaloacetate. Reaction R00342 (PDIP_18970, PDIP_47510), as in step 10 of module M00009.

Malonate semialdehyde pathway, propanoyl-CoA => acetyl-CoA (module M00013, complete in this genome):
1) Propanoyl-CoA <=> Propenoyl-CoA. Propanoyl-CoA + Oxygen <=> Propenoyl-CoA + Hydrogen peroxide (R12356, EC 1.3.3.6). Catalysed by acyl-CoA oxidase: PDIP_47340.
2) Propenoyl-CoA <=> 3-Hydroxypropionyl-CoA. 3-Hydroxypropionyl-CoA <=> Propenoyl-CoA + H2O (R03045, EC 4.2.1.17, 4.2.1.-). Catalysed by enoyl-CoA hydratase: PDIP_63720; multifunctional beta-oxidation protein: PDIP_15090.
3) 3-Hydroxypropionyl-CoA <=> 3-Hydroxypropanoate. 3-Hydroxypropanoate + CoA <=> 3-Hydroxypropionyl-CoA + H2O (R03158, EC 3.1.2.4). Catalysed by 3-hydroxyisobutyryl-CoA hydrolase: PDIP_58690.
4) 3-Hydroxypropanoate <=> 3-Oxopropanoate. 3-Hydroxypropanoate + NAD+ <=> 3-Oxopropanoate + NADH + H+ (R01608, EC 1.1.1.59). Catalysed by 3-hydroxyisobutyrate/3-hydroxypropionate dehydrogenase: PDIP_24820, PDIP_39320.
5) 3-Oxopropanoate <=> Acetyl-CoA. 3-Oxopropanoate + CoA + NAD+ <=> Acetyl-CoA + CO2 + NADH + H+ (R00705, EC 1.2.1.18, 1.2.1.27). Catalysed by malonate-semialdehyde dehydrogenase (acetylating) / methylmalonate-semialdehyde dehydrogenase: PDIP_18310, PDIP_44670. Alternatively: 3-Oxopropanoate + CoA + NADP+ <=> Acetyl-CoA + CO2 + NADPH + H+ (R00706, EC 1.2.1.18). Catalysed by malonate-semialdehyde dehydrogenase (acetylating) / methylmalonate-semialdehyde dehydrogenase: PDIP_18310, PDIP_44670.

Pyrimidine deoxyribonucleotide biosynthesis, UDP => dTTP (module M00938, complete in this genome):
1) UDP <=> dUDP. Reaction R02018 (PDIP_13460, PDIP_59320), as in step 7 of module M00053.
2) dUDP <=> dUTP. Reaction R02331 (PDIP_48830), as in step 8 of module M00053.
3) dUTP <=> dUMP. dUTP + H2O <=> dUMP + Diphosphate (R02100, EC 3.6.1.23). Catalysed by dUTP diphosphatase: PDIP_83740.
4) dUMP <=> dTMP. dUMP + 5,10-Methylenetetrahydrofolate <=> Dihydrofolate + dTMP (R02101, EC 2.1.1.45). Catalysed by thymidylate synthase: PDIP_15530.
5) dTMP <=> dTDP. ATP + dTMP <=> ADP + dTDP (R02094, EC 2.7.4.9). Catalysed by dTMP kinase: PDIP_48870.
6) dTDP <=> dTTP. ATP + dTDP <=> ADP + dTTP (R02093, EC 2.7.4.6). Catalysed by nucleoside-diphosphate kinase: PDIP_48830.

Thiamine biosynthesis, pyridoxal-5P => TMP/thiamine/TPP (module M00898, complete in this genome):
1) Glycine + NAD+ <=> ADP-5-ethyl-4-methylthiazole-2-carboxylate. NAD+ + Glycine + [Protein]-L-cysteine <=> ADP-5-ethyl-4-methylthiazole-2-carboxylate + Nicotinamide + [Protein]-dehydroalanine + 3 H2O (R10685, EC 2.4.2.60). Catalysed by cysteine-dependent adenosine diphosphate thiazole synthase: PDIP_32520.
2) ADP-5-ethyl-4-methylthiazole-2-carboxylate <=> 2-(2-Carboxy-4-methylthiazol-5-yl)ethyl phosphate. Reaction R10711. No gene is listed for this step.
3) New starting compound: Pyridoxal phosphate <=> 4-Amino-2-methyl-5-(phosphooxymethyl)pyrimidine. Pyridoxal phosphate + L-Histidine <=> 4-Amino-2-methyl-5-(phosphooxymethyl)pyrimidine (R10686). Catalysed by pyrimidine precursor biosynthesis enzyme: PDIP_48680.
4) 4-Amino-2-methyl-5-(phosphooxymethyl)pyrimidine <=> 4-Amino-5-hydroxymethyl-2-methylpyrimidine diphosphate. ATP + 4-Amino-2-methyl-5-(phosphooxymethyl)pyrimidine <=> ADP + 4-Amino-5-hydroxymethyl-2-methylpyrimidine diphosphate (R04509, EC 2.7.4.7). Catalysed by hydroxymethylpyrimidine/phosphomethylpyrimidine kinase / thiaminase: PDIP_63900.
5) 4-Amino-5-hydroxymethyl-2-methylpyrimidine diphosphate + 2-(2-Carboxy-4-methylthiazol-5-yl)ethyl phosphate <=> Thiamin monophosphate. 4-Amino-5-hydroxymethyl-2-methylpyrimidine diphosphate + 2-(2-Carboxy-4-methylthiazol-5-yl)ethyl phosphate <=> Thiamin monophosphate + Diphosphate + CO2 (R10712, EC 2.5.1.3). Catalysed by thiamine-phosphate diphosphorylase / hydroxyethylthiazole kinase: PDIP_84220.
6) Thiamin monophosphate <=> Thiamine. Thiamin monophosphate + H2O <=> Thiamine + Orthophosphate (R02135, EC 3.1.3.1, 3.1.3.2). Catalysed by alkaline phosphatase: PDIP_71920; acid phosphatase: PDIP_11310, PDIP_73230, PDIP_76960; low molecular weight phosphotyrosine protein phosphatase: PDIP_07650.
7) Thiamine <=> Thiamin diphosphate. ATP + Thiamine <=> AMP + Thiamin diphosphate (R00619, EC 2.7.6.2). Catalysed by thiamine pyrophosphokinase: PDIP_54580.

Guanine ribonucleotide biosynthesis, IMP => GDP,GTP (module M00050, complete in this genome):
1) IMP <=> Xanthosine 5'-phosphate. IMP + NAD+ + H2O <=> Xanthosine 5'-phosphate + NADH + H+ (R01130, EC 1.1.1.205). Catalysed by IMP dehydrogenase: PDIP_71100.
2) Xanthosine 5'-phosphate <=> GMP. ATP + Xanthosine 5'-phosphate + Ammonia <=> AMP + Diphosphate + GMP (R01230, EC 6.3.5.2). Catalysed by GMP synthase (glutamine-hydrolysing): PDIP_40720. Alternatively: ATP + Xanthosine 5'-phosphate + L-Glutamine + H2O <=> AMP + Diphosphate + GMP + L-Glutamate (R01231, EC 6.3.5.2). Catalysed by GMP synthase (glutamine-hydrolysing): PDIP_40720.
3) GMP <=> GDP. ATP + GMP <=> ADP + GDP (R00332, EC 2.7.4.8). Catalysed by guanylate kinase: PDIP_41860.
4) GDP <=> GTP. ATP + GDP <=> ADP + GTP (R00330, EC 2.7.4.6). Catalysed by nucleoside-diphosphate kinase: PDIP_48830.

Pyrimidine ribonucleotide biosynthesis, UMP => UDP/UTP,CDP/CTP (module M00052, complete in this genome):
1) UMP <=> UDP. ATP + UMP <=> ADP + UDP (R00158, EC 2.7.4.14). Catalysed by UMP-CMP kinase: PDIP_82780.
2) UDP <=> UTP. ATP + UDP <=> ADP + UTP (R00156, EC 2.7.4.6). Catalysed by nucleoside-diphosphate kinase: PDIP_48830.
3) UTP <=> CTP. ATP + UTP + Ammonia <=> ADP + Orthophosphate + CTP (R00571, EC 6.3.4.2). Catalysed by CTP synthase: PDIP_16100, PDIP_17520. Alternatively: ATP + UTP + L-Glutamine + H2O <=> ADP + Orthophosphate + CTP + L-Glutamate (R00573, EC 6.3.4.2). Catalysed by CTP synthase: PDIP_16100, PDIP_17520.
4) CTP <=> CDP. ATP + CDP <=> ADP + CTP (R00570, EC 2.7.4.6). Catalysed by nucleoside-diphosphate kinase: PDIP_48830.

C1-unit interconversion, eukaryotes (module M00141, complete in this genome):
1) Tetrahydrofolate <=> 5,10-Methylenetetrahydrofolate. 5,10-Methylenetetrahydrofolate + Glycine + H2O <=> Tetrahydrofolate + L-Serine (R00945, EC 2.1.2.1). Catalysed by glycine hydroxymethyltransferase: PDIP_46880, PDIP_76050.
2) 5,10-Methylenetetrahydrofolate <=> 5,10-Methenyltetrahydrofolate. 5,10-Methylenetetrahydrofolate + NADP+ <=> 5,10-Methenyltetrahydrofolate + NADPH (R01220, EC 1.5.1.5). Catalysed by methylenetetrahydrofolate dehydrogenase (NADP+) / methenyltetrahydrofolate cyclohydrolase / formyltetrahydrofolate synthetase: PDIP_08760. Alternatively: 5,10-Methylenetetrahydrofolate + NAD+ <=> 5,10-Methenyltetrahydrofolate + NADH (R01218, EC 1.5.1.15). Catalysed by methylenetetrahydrofolate dehydrogenase (NAD+): PDIP_03790.
3) 5,10-Methenyltetrahydrofolate <=> 10-Formyltetrahydrofolate. 5,10-Methenyltetrahydrofolate + H2O <=> 10-Formyltetrahydrofolate + H+ (R01655, EC 3.5.4.9). Catalysed by methylenetetrahydrofolate dehydrogenase (NADP+) / methenyltetrahydrofolate cyclohydrolase / formyltetrahydrofolate synthetase: PDIP_08760.
4) 10-Formyltetrahydrofolate <=> Tetrahydrofolate. Tetrahydrofolate + Formate + ATP <=> ADP + Orthophosphate + 10-Formyltetrahydrofolate (R00943, EC 6.3.4.3). Catalysed by methylenetetrahydrofolate dehydrogenase (NADP+) / methenyltetrahydrofolate cyclohydrolase / formyltetrahydrofolate synthetase: PDIP_08760.

Tyrosine degradation, tyrosine => homogentisate (module M00044, complete in this genome):
1) L-Tyrosine <=> 3-(4-Hydroxyphenyl)pyruvate. L-Tyrosine + 2-Oxoglutarate <=> 3-(4-Hydroxyphenyl)pyruvate + L-Glutamate (R00734, EC 2.6.1.1, 2.6.1.5, 2.6.1.57, 2.6.1.9). Catalysed by histidinol-phosphate aminotransferase: PDIP_66960; aromatic amino acid aminotransferase I / 2-aminoadipate transaminase: PDIP_79130; aspartate aminotransferase, cytoplasmic: PDIP_40710, PDIP_61860, PDIP_65080; aspartate aminotransferase, mitochondrial: PDIP_24850.
2) 3-(4-Hydroxyphenyl)pyruvate <=> Homogentisate. 3-(4-Hydroxyphenyl)pyruvate + Oxygen <=> Homogentisate + CO2 (R02521, EC 1.13.11.27). Catalysed by 4-hydroxyphenylpyruvate dioxygenase: PDIP_36350.
3) Homogentisate <=> 4-Maleylacetoacetate. Homogentisate + Oxygen <=> 4-Maleylacetoacetate (R02519, EC 1.13.11.5). Catalysed by homogentisate 1,2-dioxygenase: PDIP_36330, PDIP_39100.
4) 4-Maleylacetoacetate <=> 4-Fumarylacetoacetate (R03181, EC 5.2.1.2). Catalysed by maleylacetoacetate isomerase: PDIP_36310.
5) 4-Fumarylacetoacetate <=> Acetoacetate + Fumarate. Acetoacetate + Fumarate <=> 4-Fumarylacetoacetate + H2O (R01364, EC 3.7.1.2). Catalysed by fumarylacetoacetase: PDIP_36320.

Biotin biosynthesis, pimeloyl-ACP/CoA => biotin (module M00123, complete in this genome):
1) Pimeloyl-[acyl-carrier protein] <=> 8-Amino-7-oxononanoate. Pimeloyl-[acyl-carrier protein] + L-Alanine <=> 8-Amino-7-oxononanoate + Acyl-carrier protein + CO2 (R10124, EC 2.3.1.47). Catalysed by 8-amino-7-oxononanoate synthase: PDIP_16980.
2) New starting compound: Pimeloyl-CoA <=> 8-Amino-7-oxononanoate. Pimeloyl-CoA + L-Alanine <=> 8-Amino-7-oxononanoate + CoA + CO2 (R03210, EC 2.3.1.47). Catalysed by 8-amino-7-oxononanoate synthase: PDIP_16980.
3) 8-Amino-7-oxononanoate <=> 7,8-Diaminononanoate. S-Adenosyl-L-methionine + 8-Amino-7-oxononanoate <=> S-Adenosyl-4-methylthio-2-oxobutanoate + 7,8-Diaminononanoate (R03231, EC 2.6.1.62). Catalysed by bifunctional dethiobiotin synthetase / spermidine---8-amino-7-oxononanoate transaminase: PDIP_16970.
4) 7,8-Diaminononanoate <=> Dethiobiotin. ATP + 7,8-Diaminononanoate + CO2 <=> ADP + Orthophosphate + Dethiobiotin (R03182, EC 6.3.3.3). Catalysed by bifunctional dethiobiotin synthetase / spermidine---8-amino-7-oxononanoate transaminase: PDIP_16970.
5) Dethiobiotin <=> Biotin. Dethiobiotin + Sulfur donor + 2 S-Adenosyl-L-methionine + 2 e- + 2 H+ <=> Biotin + 2 L-Methionine + 2 5'-Deoxyadenosine (R01078, EC 2.8.1.6). Catalysed by biotin synthase: PDIP_16920.

Sphingosine biosynthesis (module M00099, complete in this genome):
1) Palmitoyl-CoA <=> 3-Dehydrosphinganine. Palmitoyl-CoA + L-Serine <=> 3-Dehydrosphinganine + CoA + CO2 (R01281, EC 2.3.1.50). Catalysed by serine palmitoyltransferase: PDIP_28620, PDIP_43590.
2) 3-Dehydrosphinganine <=> Sphinganine. Sphinganine + NADP+ <=> 3-Dehydrosphinganine + NADPH + H+ (R02978, EC 1.1.1.102). Catalysed by 3-dehydrosphinganine reductase: PDIP_30430.
3) Sphinganine <=> Dihydroceramide. Acyl-CoA + Sphinganine <=> CoA + Dihydroceramide (R06517, EC 2.3.1.297). Catalysed by very-long-chain ceramide synthase: PDIP_13990, PDIP_14140, PDIP_38430.
4) Dihydroceramide <=> N-Acylsphingosine. Dihydroceramide + 2 Ferrocytochrome b5 + Oxygen + 2 H+ <=> N-Acylsphingosine + 2 Ferricytochrome b5 + 2 H2O (R06519, EC 1.14.19.17). Catalysed by sphingolipid 4-desaturase/C4-monooxygenase: PDIP_13190.
5) N-Acylsphingosine <=> Sphingosine. N-Acylsphingosine + H2O <=> Fatty acid + Sphingosine (R01494, EC 3.5.1.23). Catalysed by neutral ceramidase: PDIP_69360.

Galacturonate degradation, fungi, galacturonate => glycerol (module M00630, complete in this genome):
1) D-Galacturonate <=> L-Galactonate. L-Galactonate + NADP+ <=> D-Galacturonate + NADPH + H+ (R07676, EC 1.1.1.365, 1.1.1.-). Catalysed by D-galacturonate reductase: PDIP_74990; D-galacturonate reductase: PDIP_64420. Alternatively: L-Galactonate + NAD+ <=> D-Galacturonate + NADH + H+ (R10565, EC 1.1.1.-). Catalysed by D-galacturonate reductase: PDIP_74990.
2) L-Galactonate <=> 2-Dehydro-3-deoxy-L-galactonate. L-Galactonate <=> 2-Dehydro-3-deoxy-L-galactonate + H2O (R10532, EC 4.2.1.146). Catalysed by L-galactonate dehydratase: PDIP_64950.
3) 2-Dehydro-3-deoxy-L-galactonate <=> L-Glyceraldehyde. 2-Dehydro-3-deoxy-L-galactonate <=> Pyruvate + L-Glyceraldehyde (R10550, EC 4.1.2.54). Catalysed by L-threo-3-deoxy-hexylosonate aldolase: PDIP_74980.
4) L-Glyceraldehyde <=> Glycerol. L-Glyceraldehyde + NADPH + H+ <=> Glycerol + NADP+ (R10563, EC 1.1.1.372). Catalysed by L-glyceraldehyde reductase: PDIP_47240.

N-glycan precursor trimming (module M00073, complete in this genome):
1) (Glc)3 (GlcNAc)2 (Man)9 (Asn)1 <=> (Glc)2 (GlcNAc)2 (Man)9 (Asn)1. H2O + G00009 <=> beta-D-Glucose + G00171 (R05979, EC 3.2.1.106). Catalysed by mannosyl-oligosaccharide glucosidase: PDIP_17330.
2) (Glc)2 (GlcNAc)2 (Man)9 (Asn)1 <=> (Glc)1 (GlcNAc)2 (Man)9 (Asn)1. H2O + G00171 <=> D-Glucose + G00010 (R05980, EC 3.2.1.207). Catalysed by mannosyl-oligosaccharide alpha-1,3-glucosidase: PDIP_48820.
3) (Glc)1 (GlcNAc)2 (Man)9 (Asn)1 <=> (GlcNAc)2 (Man)9 (Asn)1. H2O + G00010 <=> D-Glucose + G00011 (R05981, EC 3.2.1.207). Catalysed by mannosyl-oligosaccharide alpha-1,3-glucosidase: PDIP_48820.
4) (GlcNAc)2 (Man)9 (Asn)1 <=> (GlcNAc)2 (Man)8 (Asn)1. H2O + G00011 <=> D-Mannose + G10694 (R06722, EC 3.2.1.209). Catalysed by endoplasmic reticulum Man9GlcNAc2 1,2-alpha-mannosidase: PDIP_68610.
5) (GlcNAc)2 (Man)8 (Asn)1 <=> (GlcNAc)2 (Man)5 (Asn)1. G10694 + 3 H2O <=> G00012 + 3 D-Mannose (R12479, EC 3.2.1.113). Catalysed by mannosyl-oligosaccharide alpha-1,2-mannosidase: PDIP_25340, PDIP_43660, PDIP_66420, PDIP_72360.

Molybdenum cofactor biosynthesis, GTP => molybdenum cofactor (module M00880, complete in this genome):
1) GTP <=> (8S)-3',8-Cyclo-7,8-dihydroguanosine 5'-triphosphate. GTP + S-Adenosyl-L-methionine + Reduced acceptor <=> (8S)-3',8-Cyclo-7,8-dihydroguanosine 5'-triphosphate + 5'-Deoxyadenosine + L-Methionine + Acceptor (R09394, EC 4.1.99.22). Catalysed by GTP 3',8-cyclase: PDIP_11360.
2) (8S)-3',8-Cyclo-7,8-dihydroguanosine 5'-triphosphate <=> Precursor Z. (8S)-3',8-Cyclo-7,8-dihydroguanosine 5'-triphosphate + H2O <=> Precursor Z + Diphosphate (R11372, EC 4.6.1.17). Catalysed by cyclic pyranopterin monophosphate synthase: PDIP_11370.
3) Precursor Z <=> Molybdopterin. Precursor Z + 2 Thiocarboxy-[sulfur-carrier protein] <=> Molybdopterin + 2 Sulfur-carrier protein (R09395, EC 2.8.1.12). Catalysed by molybdopterin synthase catalytic subunit: PDIP_09950.
4) Molybdopterin <=> Adenylated molybdopterin. ATP + Molybdopterin <=> Diphosphate + Adenylated molybdopterin (R09726, EC 2.7.7.75). Catalysed by gephyrin: PDIP_81370.
5) Adenylated molybdopterin <=> Molybdoenzyme molybdenum cofactor. Adenylated molybdopterin + Molybdate <=> Molybdoenzyme molybdenum cofactor + AMP + H2O (R09735, EC 2.10.1.1). Catalysed by gephyrin: PDIP_81370.

Pantothenate biosynthesis, 2-oxoisovalerate/spermine => pantothenate (module M00913, complete in this genome):
1) 3-Methyl-2-oxobutanoic acid <=> 2-Dehydropantoate. 5,10-Methylenetetrahydrofolate + 3-Methyl-2-oxobutanoic acid + H2O <=> Tetrahydrofolate + 2-Dehydropantoate (R01226, EC 2.1.2.11). Catalysed by 3-methyl-2-oxobutanoate hydroxymethyltransferase: PDIP_20060, PDIP_35600.
2) 2-Dehydropantoate <=> (R)-Pantoate. (R)-Pantoate + NADP+ <=> 2-Dehydropantoate + NADPH + H+ (R02472, EC 1.1.1.169). Catalysed by 2-dehydropantoate 2-reductase: PDIP_00660.
3) New starting compound: Spermine <=> 3-Aminopropanal. Spermine + Oxygen + H2O <=> Spermidine + 3-Aminopropanal + Hydrogen peroxide (R09076, EC 1.5.3.16, 1.5.3.17). Catalysed by polyamine oxidase: PDIP_73980; polyamine oxidase: PDIP_27570.
4) 3-Aminopropanal <=> beta-Alanine. 3-Aminopropanal + NAD+ + H2O <=> beta-Alanine + NADH + H+ (R00904, EC 1.2.1.3). Catalysed by aldehyde dehydrogenase (NAD+): PDIP_11200, PDIP_13880, PDIP_65170, PDIP_73110, PDIP_73240, PDIP_74740, PDIP_83080.
5) (R)-Pantoate + beta-Alanine <=> Pantothenate. ATP + (R)-Pantoate + beta-Alanine <=> AMP + Diphosphate + Pantothenate (R02473, EC 6.3.2.1). Catalysed by pantoate--beta-alanine ligase: PDIP_61020.

GABA (gamma-Aminobutyrate) shunt (module M00027, complete in this genome):
1) L-Glutamate <=> 4-Aminobutanoate. L-Glutamate <=> 4-Aminobutanoate + CO2 (R00261, EC 4.1.1.15). Catalysed by glutamate decarboxylase: PDIP_29950, PDIP_42340, PDIP_45990.
2) 4-Aminobutanoate <=> Succinate semialdehyde. 4-Aminobutanoate + 2-Oxoglutarate <=> Succinate semialdehyde + L-Glutamate (R01648, EC 2.6.1.19). Catalysed by 4-aminobutyrate aminotransferase / (S)-3-amino-2-methylpropionate transaminase: PDIP_50470.
3) Succinate semialdehyde <=> Succinate. Succinate semialdehyde + NAD+ + H2O <=> Succinate + NADH + H+ (R00713, EC 1.2.1.16). Catalysed by succinate-semialdehyde dehydrogenase / glutarate-semialdehyde dehydrogenase: PDIP_87990. Alternatively: Succinate semialdehyde + NADP+ + H2O <=> Succinate + NADPH + H+ (R00714, EC 1.2.1.16, 1.2.1.79). Catalysed by succinate-semialdehyde dehydrogenase / glutarate-semialdehyde dehydrogenase: PDIP_87990.

Methionine degradation (module M00035, complete in this genome):
1) L-Methionine <=> S-Adenosyl-L-methionine. Orthophosphate + Diphosphate + S-Adenosyl-L-methionine <=> ATP + L-Methionine + H2O (R00177, EC 2.5.1.6). Catalysed by S-adenosylmethionine synthetase: PDIP_31290.
2) S-Adenosyl-L-methionine <=> S-Adenosyl-L-homocysteine. S-Adenosyl-L-methionine + DNA cytosine <=> S-Adenosyl-L-homocysteine + 5-Methylcytosine in DNA (R04858, EC 2.1.1.37). Catalysed by DNA (cytosine-5)-methyltransferase 1: PDIP_17030.
3) S-Adenosyl-L-homocysteine <=> L-Homocysteine. S-Adenosyl-L-homocysteine + H2O <=> Adenosine + L-Homocysteine (R00192, EC 3.13.2.1). Catalysed by adenosylhomocysteinase: PDIP_06320.
4) L-Serine + L-Homocysteine <=> L-Cystathionine. L-Serine + L-Homocysteine <=> L-Cystathionine + H2O (R01290, EC 4.2.1.22). Catalysed by cystathionine beta-synthase: PDIP_14480.

Adenine ribonucleotide biosynthesis, IMP => ADP,ATP (module M00049, complete in this genome):
1) IMP <=> N6-(1,2-Dicarboxyethyl)-AMP. GTP + IMP + L-Aspartate <=> GDP + Orthophosphate + N6-(1,2-Dicarboxyethyl)-AMP (R01135, EC 6.3.4.4). Catalysed by adenylosuccinate synthase: PDIP_65320.
2) N6-(1,2-Dicarboxyethyl)-AMP <=> AMP. N6-(1,2-Dicarboxyethyl)-AMP <=> Fumarate + AMP (R01083, EC 4.3.2.2). Catalysed by adenylosuccinate lyase: PDIP_31960.
3) AMP => ADP. ATP + AMP <=> 2 ADP (R00127, EC 2.7.4.3). Catalysed by adenylate kinase: PDIP_34640. Alternatively: Nucleoside triphosphate + AMP <=> NDP + ADP (R00333, EC 2.7.4.10). Catalysed by nucleoside-triphosphate--adenylate kinase: PDIP_83960.
4) ADP <=> ATP. ATP + NDP <=> ADP + Nucleoside triphosphate (R00331, EC 2.7.4.6). Catalysed by nucleoside-diphosphate kinase: PDIP_48830.

Assimilatory sulfate reduction, sulfate => H2S (module M00176, complete in this genome):
1) Sulfate <=> Adenylyl sulfate. ATP + Sulfate <=> Diphosphate + Adenylyl sulfate (R00529, EC 2.7.7.4). Catalysed by sulfate adenylyltransferase: PDIP_00760.
2) Adenylyl sulfate <=> 3'-Phosphoadenylyl sulfate. ATP + Adenylyl sulfate <=> ADP + 3'-Phosphoadenylyl sulfate (R00509, EC 2.7.1.25). Catalysed by adenylylsulfate kinase: PDIP_30960.
3) 3'-Phosphoadenylyl sulfate <=> Sulfite. Thioredoxin + 3'-Phosphoadenylyl sulfate <=> Thioredoxin disulfide + Sulfite + Adenosine 3',5'-bisphosphate (R02021, EC 1.8.4.8). Catalysed by phosphoadenosine phosphosulfate reductase: PDIP_09040.
4) Sulfite <=> Hydrogen sulfide. Hydrogen sulfide + 3 NADP+ + 3 H2O <=> Sulfite + 3 NADPH + 3 H+ (R00858, EC 1.8.1.2). Catalysed by sulfite reductase (NADPH) flavoprotein alpha-component: PDIP_35930; sulfite reductase (NADPH) hemoprotein beta-component: PDIP_81310.

Glycine cleavage system (module M00621, complete in this genome):
1) Glycine + Lipoylprotein <=> [Protein]-S8-aminomethyldihydrolipoyllysine + CO2 (R03425, EC 1.4.4.2). Catalysed by glycine cleavage system P protein (glycine dehydrogenase): PDIP_67710.
2) [Protein]-S8-aminomethyldihydrolipoyllysine + Tetrahydrofolate <=> Dihydrolipoylprotein + 5,10-Methylenetetrahydrofolate + Ammonia (R04125, EC 2.1.2.10). Catalysed by glycine cleavage system T protein (aminomethyltransferase): PDIP_31030.
3) Dihydrolipoylprotein <=> Lipoylprotein. Dihydrolipoylprotein + NAD+ <=> Lipoylprotein + NADH + H+ (R03815, EC 1.8.1.4). Catalysed by dihydrolipoyl dehydrogenase: PDIP_08010.
4) From the substrate of step 2: Glycine + Tetrahydrofolate <=> Ammonia + 5,10-Methylenetetrahydrofolate. Glycine + Tetrahydrofolate + NAD+ <=> 5,10-Methylenetetrahydrofolate + Ammonia + CO2 + NADH + H+ (R01221, EC 1.4.1.27). Catalysed by glycine cleavage system P protein (glycine dehydrogenase): PDIP_67710; dihydrolipoyl dehydrogenase: PDIP_08010; glycine cleavage system T protein (aminomethyltransferase): PDIP_31030; glycine cleavage system H protein: PDIP_76810.

Galactose degradation, Leloir pathway, galactose => alpha-D-glucose-1P (module M00632, complete in this genome):
1) D-Galactose <=> alpha-D-Galactose (R10619, EC 5.1.3.3). Catalysed by aldose 1-epimerase: PDIP_01410, PDIP_04790, PDIP_23450.
2) alpha-D-Galactose <=> alpha-D-Galactose 1-phosphate. ATP + alpha-D-Galactose <=> ADP + alpha-D-Galactose 1-phosphate (R01092, EC 2.7.1.6). Catalysed by galactokinase: PDIP_29190.
3) alpha-D-Galactose 1-phosphate + UDP-glucose <=> UDP-alpha-D-galactose + D-Glucose 1-phosphate. UDP-glucose + alpha-D-Galactose 1-phosphate <=> D-Glucose 1-phosphate + UDP-alpha-D-galactose (R00955, EC 2.7.7.12). Catalysed by UDPglucose--hexose-1-phosphate uridylyltransferase: PDIP_16450.
4) UDP-alpha-D-galactose <=> UDP-glucose. UDP-glucose <=> UDP-alpha-D-galactose (R00291, EC 5.1.3.2). Catalysed by UDP-glucose 4-epimerase: PDIP_06880, PDIP_57490.

Assimilatory nitrate reduction, nitrate => ammonia (module M00531, complete in this genome):
1) Nitrate <=> Nitrite. Nitrite + NAD+ + H2O <=> Nitrate + NADH + H+ (R00794, EC 1.7.1.1, 1.7.1.2). Catalysed by nitrate reductase (NAD(P)H): PDIP_28120. Alternatively: Nitrite + NADP+ + H2O <=> Nitrate + NADPH + H+ (R00796, EC 1.7.1.2, 1.7.1.3). Catalysed by nitrate reductase (NAD(P)H): PDIP_28120.
2) Nitrite <=> Ammonia. Ammonia + 3 NAD+ + 2 H2O <=> Nitrite + 3 NADH + 3 H+ (R00787, EC 1.7.1.4). Catalysed by nitrite reductase (NAD(P)H): PDIP_28110. Alternatively: Ammonia + 3 NADP+ + 2 H2O <=> Nitrite + 3 NADPH + 3 H+ (R00789, EC 1.7.1.4). Catalysed by nitrite reductase (NAD(P)H): PDIP_28110.

Leucine biosynthesis, 2-oxoisovalerate => 2-oxoisocaproate (module M00432, complete in this genome):
1) 3-Methyl-2-oxobutanoic acid + Acetyl-CoA <=> alpha-Isopropylmalate. alpha-Isopropylmalate + CoA <=> Acetyl-CoA + 3-Methyl-2-oxobutanoic acid + H2O (R01213, EC 2.3.3.13). Catalysed by 2-isopropylmalate synthase: PDIP_11500.
2) alpha-Isopropylmalate => (2R,3S)-3-Isopropylmalate. alpha-Isopropylmalate <=> 2-Isopropylmaleate + H2O (R03968, EC 4.2.1.33). Catalysed by 3-isopropylmalate dehydratase: PDIP_10750. Then: (2R,3S)-3-Isopropylmalate <=> 2-Isopropylmaleate + H2O (R04001, EC 4.2.1.33). Catalysed by 3-isopropylmalate dehydratase: PDIP_10750.
3) (2R,3S)-3-Isopropylmalate <=> 4-Methyl-2-oxopentanoate. (2R,3S)-3-Isopropylmalate + NAD+ <=> (2S)-2-Isopropyl-3-oxosuccinate + NADH + H+ (R04426, EC 1.1.1.85). Catalysed by 3-isopropylmalate dehydrogenase: PDIP_65900. Then: 4-Methyl-2-oxopentanoate + CO2 <=> (2S)-2-Isopropyl-3-oxosuccinate (R01652). Non-enzymatic.

Fatty acid biosynthesis, initiation (module M00082, complete in this genome):
1) Acetyl-CoA <=> Malonyl-CoA. ATP + Acetyl-CoA + HCO3- <=> ADP + Orthophosphate + Malonyl-CoA (R00742, EC 6.4.1.2). Catalysed by acetyl-CoA carboxylase / biotin carboxylase 1: PDIP_84490.
2) Malonyl-CoA <=> Malonyl-[acyl-carrier protein]. Malonyl-CoA + Acyl-carrier protein <=> CoA + Malonyl-[acyl-carrier protein] (R01626, EC 2.3.1.39, 2.3.1.86). Catalysed by [acyl-carrier-protein] S-malonyltransferase: PDIP_22090; fatty acid synthase subunit beta, fungi type: PDIP_67930, PDIP_87680.
3) From the substrate of step 1: Acetyl-CoA <=> Acetyl-[acyl-carrier protein]. Acetyl-CoA + Acyl-carrier protein <=> CoA + Acetyl-[acyl-carrier protein] (R01624, EC 2.3.1.86). Catalysed by fatty acid synthase subunit beta, fungi type: PDIP_67930, PDIP_87680.
4) Acetyl-[acyl-carrier protein] + Malonyl-[acyl-carrier protein] <=> Acetoacetyl-[acp]. Reaction R04355 (PDIP_67940, PDIP_87700, PDIP_86750), as in step 1 of module M00083.

Triacylglycerol biosynthesis (module M00089, complete in this genome):
1) sn-Glycerol 3-phosphate <=> 1-Acyl-sn-glycerol 3-phosphate. sn-Glycerol 3-phosphate + Acyl-CoA <=> 1-Acyl-sn-glycerol 3-phosphate + CoA (R00851, EC 2.3.1.15). Catalysed by glycerol-3-phosphate O-acyltransferase / dihydroxyacetone phosphate acyltransferase: PDIP_34120.
2) 1-Acyl-sn-glycerol 3-phosphate <=> Phosphatidate. Phosphatidate + CoA <=> 1-Acyl-sn-glycerol 3-phosphate + Acyl-CoA (R02241, EC 2.3.1.51). Catalysed by lysophospholipid acyltransferase: PDIP_18440; TAG lipase / steryl ester hydrolase / phospholipase A2 / LPA acyltransferase: PDIP_88320.
3) Phosphatidate <=> 1,2-Diacyl-sn-glycerol. Phosphatidate + H2O <=> 1,2-Diacyl-sn-glycerol + Orthophosphate (R02239, EC 3.1.3.4). Catalysed by phosphatidate phosphatase LPIN: PDIP_66350.
4) 1,2-Diacyl-sn-glycerol <=> Triacylglycerol. Triacylglycerol + CoA <=> 1,2-Diacyl-sn-glycerol + Acyl-CoA (R02251, EC 2.3.1.20). Catalysed by diacylglycerol O-acyltransferase 1: PDIP_85010.

UDP-GlcNAc biosynthesis, eukaryotes, Fru-6P => UDP-GlcNAc (module M00892, complete in this genome):
1) D-Fructose 6-phosphate <=> D-Glucosamine 6-phosphate. L-Glutamine + D-Fructose 6-phosphate <=> L-Glutamate + D-Glucosamine 6-phosphate (R00768, EC 2.6.1.16). Catalysed by glutamine---fructose-6-phosphate transaminase (isomerizing): PDIP_68090.
2) D-Glucosamine 6-phosphate <=> N-Acetyl-D-glucosamine 6-phosphate. Acetyl-CoA + D-Glucosamine 6-phosphate <=> CoA + N-Acetyl-D-glucosamine 6-phosphate (R02058, EC 2.3.1.4). Catalysed by glucosamine-phosphate N-acetyltransferase: PDIP_61890.
3) N-Acetyl-D-glucosamine 6-phosphate <=> N-Acetyl-alpha-D-glucosamine 1-phosphate (R08193, EC 5.4.2.3). Catalysed by phosphoacetylglucosamine mutase: PDIP_69170.
4) N-Acetyl-alpha-D-glucosamine 1-phosphate <=> UDP-N-acetyl-alpha-D-glucosamine. UTP + N-Acetyl-alpha-D-glucosamine 1-phosphate <=> Diphosphate + UDP-N-acetyl-alpha-D-glucosamine (R00416, EC 2.7.7.23). Catalysed by UDP-N-acetylglucosamine/UDP-N-acetylgalactosamine diphosphorylase: PDIP_56350.

Fumiquinazoline biosynthesis, tryptophan + alanine + anthranilate => fumiquinazoline (module M00901, complete in this genome):
1) L-Tryptophan + Anthranilate + L-Alanine <=> Fumiquinazoline F. Anthranilate + L-Tryptophan + L-Alanine + 3 ATP <=> Fumiquinazoline F + 3 AMP + 3 Diphosphate + H2O (R12417, EC 6.3.2.-). Catalysed by fumiquinazoline F synthetase: PDIP_40000.
2) Fumiquinazoline F <=> Fumiquinazoline F-indoline-2',3'-diol. Fumiquinazoline F + 3 [Reduced NADPH---hemoprotein reductase] + 2 Oxygen <=> Fumiquinazoline F-indoline-2',3'-diol + 3 [Oxidized NADPH---hemoprotein reductase] + 2 H2O (R12418, EC 1.14.14.-). Catalysed by fumiquinazoline F monooxygenase: PDIP_39990.
3) Fumiquinazoline F-indoline-2',3'-diol <=> Fumiquinazoline A. Fumiquinazoline F-indoline-2',3'-diol + L-Alanine + ATP <=> Fumiquinazoline A + AMP + Diphosphate + H2O (R12419, EC 6.3.2.-). Catalysed by fumiquinazoline A synthase: PDIP_39920.
4) Fumiquinazoline A <=> Fumiquinazoline C. Fumiquinazoline A + Oxygen <=> Fumiquinazoline C + Hydrogen peroxide (R12420, EC 1.5.3.-). Catalysed by fumiquinazoline A oxidase: PDIP_39980.
5) Fumiquinazoline C <=> Fumiquinazoline D (R12421). Non-enzymatic.

Fusarinine C biosynthesis, ornithine => fusarinine C (module M01071, complete in this genome):
1) (R)-Mevalonate <=> Mevalonyl-CoA (R13751). Catalysed by mevalonyl-CoA ligase: PDIP_11930.
2) Mevalonyl-CoA <=> Anhydromevalonyl-CoA. Mevalonyl-CoA <=> Anhydromevalonyl-CoA + H2O (R13752). Catalysed by mevalonyl-CoA hydratase: PDIP_64390.
3) New starting compound: L-Ornithine <=> N5-Hydroxy-L-ornithine. L-Ornithine + NADH + H+ + Oxygen <=> N5-Hydroxy-L-ornithine + NAD+ + H2O (R10790, EC 1.14.13.196). Catalysed by L-ornithine N5-monooxygenase: PDIP_14400. Alternatively: L-Ornithine + NADPH + H+ + Oxygen <=> N5-Hydroxy-L-ornithine + NADP+ + H2O (R10789, EC 1.14.13.195, 1.14.13.196). Catalysed by L-ornithine N5-monooxygenase: PDIP_14400.
4) Anhydromevalonyl-CoA + N5-Hydroxy-L-ornithine <=> N5-Anhydromevalonyl-N5-hydroxy-L-ornithine. N5-Hydroxy-L-ornithine + Anhydromevalonyl-CoA <=> N5-Anhydromevalonyl-N5-hydroxy-L-ornithine + CoA (R13753, EC 2.3.1.-). Catalysed by N5-hydroxy-L-ornithine N5-transacylase: PDIP_64380.
5) N5-Anhydromevalonyl-N5-hydroxy-L-ornithine <=> Fusarinine C. 3 N5-Anhydromevalonyl-N5-hydroxy-L-ornithine <=> Fusarinine C (R13754). Catalysed by fusarinine C synthase: PDIP_64360.

Serine biosynthesis, glycerate-3P => serine (module M00020, complete in this genome):
1) 3-Phospho-D-glycerate <=> 3-Phosphonooxypyruvate. 3-Phospho-D-glycerate + NAD+ <=> 3-Phosphonooxypyruvate + NADH + H+ (R01513, EC 1.1.1.95). Catalysed by D-3-phosphoglycerate dehydrogenase / 2-oxoglutarate reductase: PDIP_22180.
2) 3-Phosphonooxypyruvate <=> O-Phospho-L-serine. O-Phospho-L-serine + 2-Oxoglutarate <=> 3-Phosphonooxypyruvate + L-Glutamate (R04173, EC 2.6.1.52). Catalysed by phosphoserine aminotransferase: PDIP_18580.
3) O-Phospho-L-serine <=> L-Serine. O-Phospho-L-serine + H2O <=> L-Serine + Orthophosphate (R00582, EC 3.1.3.3). Catalysed by phosphoserine phosphatase: PDIP_09050.

Phenylalanine biosynthesis, chorismate => phenylpyruvate => phenylalanine (module M00024, complete in this genome):
1) Chorismate <=> Prephenate (R01715, EC 5.4.99.5). Catalysed by chorismate mutase: PDIP_58780.
2) Prephenate <=> Phenylpyruvate. Prephenate <=> Phenylpyruvate + H2O + CO2 (R01373, EC 4.2.1.51). Catalysed by prephenate dehydratase: PDIP_22350.
